One subsystem of iBif452.V01.00 (beatrizgj/MDPbiomeGEM), a genome-scale metabolic model of an organism or community that the file does not name: 16 reactions and 20 genes.
The model file names no subsystems; reactions are grouped by the subsystem or pathway that their identifiers have in BiGG, VMH, KEGG or MetaCyc, so a group may be only a fragment of its pathway.

1. glucose-6-phosphate isomerase, EC 5.3.1.9
   D-Glucose 6-phosphate_C6H13O9P <-> D-Fructose 6-phosphate_C6H13O9P  (cytosol)
   Genes: BIFADO_00460

2. fructose-bisphosphate aldolase, EC 4.1.2.13
   D-Fructose 1,6-bisphosphate_C6H14O12P2 <-> Dihydroxyacetone phosphate_C3H7O6P + Glyceraldehyde 3-phosphate_C3H7O6P  (cytosol)
   Genes: BIFADO_00232

3. triose-phosphate isomerase, EC 5.3.1.1
   Dihydroxyacetone phosphate_C3H7O6P <-> Glyceraldehyde 3-phosphate_C3H7O6P  (cytosol)
   Genes: BIFADO_01150

4. glyceraldehyde-3-phosphate dehydrogenase, EC 1.2.1.12, 1.2.1.59
   NAD+_C21H27N7O14P2 + Phosphate_H3O4P + Glyceraldehyde 3-phosphate_C3H7O6P <-> NADH_C21H29N7O14P2 + H+ + 3-Phospho-D-glyceroyl phosphate_C3H8O10P2  (cytosol)
   Genes: BIFADO_02178

5. L-lactate dehydrogenase, EC 1.1.1.27
   NAD+_C21H27N7O14P2 + L-Lactate_C3H5O3 <-> NADH_C21H29N7O14P2 + Pyruvate_C3H4O3 + H+  (cytosol)
   Genes: BIFADO_02218

6. pyruvate dehydrogenase, EC 1.2.1, 1.2.1.51, 1.2.4.1
   NAD+_C21H27N7O14P2 + Pyruvate_C3H4O3 + Coenzyme A_C21H36N7O16P3S <-> NADH_C21H29N7O14P2 + Acetyl-CoA_C23H38N7O17P3S + CO2_CO2  (cytosol)
   Genes: BIFADO_01971

7. phosphoglycerate kinase, EC 2.7.2.3
   3-Phospho-D-glycerate_C3H7O7P + ATP_C10H16N5O13P3 <-> ADP_C10H15N5O10P2 + 3-Phospho-D-glyceroyl phosphate_C3H8O10P2  (cytosol)
   Genes: BIFADO_01149

8. pyruvate kinase, EC 2.7.1.40
   Phosphoenolpyruvate_C3H5O6P + ADP_C10H15N5O10P2 + H+ -> Pyruvate_C3H4O3 + ATP_C10H16N5O13P3  (cytosol)
   Genes: BIFADO_01342

9. glucose-1-phosphate adenylyltransferase, EC 2.7.7.27
   D-Glucose 1-phosphate_C6H13O9P + ATP_C10H16N5O13P3 + H+ -> ADPglucose_C16H23N5O15P2 + Diphosphate_H4O7P2  (cytosol)
   Genes: BIFADO_01297 Closed in the default model.

10. glycogen synthase (ADPGlc), EC 2.4.1.21
   ADPglucose_C16H23N5O15P2 -> glycogen_C6H10O5 + ADP_C10H15N5O10P2 + H+  (cytosol)
   Genes: BIFADO_01255 Closed in the default model.

11. glycogen phosphorylase
   glycogen_C6H10O5 + Phosphate_H3O4P <-> D-Glucose 1-phosphate_C6H13O9P  (cytosol)
   Genes: BIFADO_00189

12. 1,4-alpha-glucan branching enzyme (glycogen to  bglycogen), EC 2.4.1.18
   glycogen_C6H10O5 -> branching glycogen_C6H10O5  (cytosol)
   Genes: BIFADO_01354 Closed in the default model.

13. glycogen phosphorylase, EC 2.4.1.1
   branching glycogen_C6H10O5 + Phosphate_H3O4P -> D-Glucose 1-phosphate_C6H13O9P  (cytosol)
   Genes: BIFADO_00189 Closed in the default model.

14. glycogen debranching enzyme (bglycogen to  glycogen), EC 2.4.1.18
   branching glycogen_C6H10O5 -> glycogen_C6H10O5  (cytosol)
   Genes: BIFADO_00560 and BIFADO_01336

15. phosphoglycerate mutase, EC 5.4.2.1, 5.4.2.11, 5.4.2.12
   D-Glycerate 2-phosphate_C3H7O7P <-> 3-Phospho-D-glycerate_C3H7O7P  (cytosol)
   Genes: BIFADO_00081 and BIFADO_00085 and BIFADO_00641 and BIFADO_01318 and BIFADO_02496

16. enolase, EC 4.2.1.11
   D-Glycerate 2-phosphate_C3H7O7P <-> Phosphoenolpyruvate_C3H5O6P + H2O_H2O  (cytosol)
   Genes: BIFADO_01010

Subsystem: Glycolysis / Gluconeogenesis